One subsystem of AGORA 1.03 Prevotella bryantii C21a, a genome-scale metabolic model of Prevotella bryantii C21a: 118 reactions and 18 genes.

- 10-methyl-undecanoyl-ACP + H+ + Malonyl-[acyl-carrier protein] → 12-methyl-3-oxo-tridecanoyl-ACP + acyl carrier protein + CO2 in the cytosol. 10-methyl-undecanoyl-ACPmalonyl-[acyl-carrier-protein] C-acyltransferase (decarboxylating), encoded by (g.208709.CDS.2431 or g.208709.CDS.1679) and g.208709.CDS.1812.
- 12-methyl-3-oxo-tridecanoyl-ACP + H+ + NADPH ⇌ 12-methyl-3-hydroxy-tridecanoyl-ACP + NADP+ in the cytosol. 12-methyl-3-oxo-tridecanoyl-ACPNADP+ oxidoreductase, encoded by g.208709.CDS.383 or g.208709.CDS.2323 or g.208709.CDS.611 or g.208709.CDS.1768.
- 12-methyl-3-hydroxy-tridecanoyl-ACP → 12-methyl-trans-tridec-2-enoyl-ACP + H2O in the cytosol. 12-methyl-3-hydroxy-tridecanoyl-ACP hydro-lyase, encoded by g.208709.CDS.805.
- acyl carrier protein + ATP + octadecanoate (n-C18:0) → AMP + Octadecanoyl-ACP (n-C18:0ACP) + Diphosphate in the cytosol. acyl-[acyl-carrier-protein] synthetase  (n-C18:0) (EC 6.2.1.20), no gene assigned.
- acyl carrier protein + ATP + laurate → AMP + Dodecanoyl-ACP (n-C12:0ACP) + Diphosphate in the cytosol. acyl-[acyl-carrier-protein] synthetase  (n-C12:0) (EC 6.2.1.), no gene assigned.
- Dodecanoyl-ACP (n-C12:0ACP) + H+ + Malonyl-[acyl-carrier protein] → 3-Oxotetradecanoyl-[acyl-carrier protein] + acyl carrier protein + CO2 in the cytosol. 3-oxoacyl-[acyl-carrier-protein] synthase (n-C14:0) (EC 2.3.1.86), encoded by ((g.208709.CDS.1679 or g.208709.CDS.2431) and g.208709.CDS.1812) or (g.208709.CDS.1993 or g.208709.CDS.2535) or g.208709.CDS.2122.
- 3-Oxotetradecanoyl-[acyl-carrier protein] + H+ + NADPH ⇌ (R)-3-Hydroxytetradecanoyl-[acyl-carrier protein] + NADP+ in the cytosol. 3-oxoacyl-[acyl-carrier-protein] reductase (n-C14:0) (EC 1.1.1.100, 2.3.1.-, 2.3.1.85), encoded by g.208709.CDS.611 or g.208709.CDS.1768 or g.208709.CDS.383 or g.208709.CDS.2323.
- (R)-3-Hydroxytetradecanoyl-[acyl-carrier protein] → H2O + trans-Tetradec-2-enoyl-[acyl-carrier protein] in the cytosol. 3-hydroxyacyl-[acyl-carrier-protein] dehydratase (n-C14:0) (EC 2.3.1.-, 2.3.1.85, 2.3.1.86), encoded by g.208709.CDS.805.
- H+ + NADH + trans-Tetradec-2-enoyl-[acyl-carrier protein] → Myristoyl-ACP (n-C14:0ACP) + NAD+ in the cytosol. enoyl-[acyl-carrier-protein] reductase (NADH) (n-C14:0) (EC 2.3.1.-), no gene assigned.
- H+ + Malonyl-[acyl-carrier protein] + Myristoyl-ACP (n-C14:0ACP) → 3-Oxohexadecanoyl-[acyl-carrier protein] + acyl carrier protein + CO2 in the cytosol. 3-oxoacyl-[acyl-carrier-protein] synthase (n-C16:0) (EC 2.3.1.86), encoded by (g.208709.CDS.1812 and (g.208709.CDS.1679 or g.208709.CDS.2431)) or (g.208709.CDS.2535 or g.208709.CDS.1993) or g.208709.CDS.2122.
- 3-Oxohexadecanoyl-[acyl-carrier protein] + H+ + NADPH ⇌ R-3-hydroxypalmitoyl-[acyl-carrier protein] + NADP+ in the cytosol. 3-oxoacyl-[acyl-carrier-protein] reductase (n-C16:0) (EC 1.1.1.100, 2.3.1.-, 2.3.1.85), encoded by g.208709.CDS.383 or g.208709.CDS.2323 or g.208709.CDS.611 or g.208709.CDS.1768.
- R-3-hydroxypalmitoyl-[acyl-carrier protein] → H2O + trans-Hexadec-2-enoyl-[acyl-carrier protein] in the cytosol. 3-hydroxyacyl-[acyl-carrier-protein] dehydratase (n-C16:0) (EC 2.3.1.-, 2.3.1.85, 2.3.1.86), encoded by g.208709.CDS.805.
- H+ + NADH + trans-Hexadec-2-enoyl-[acyl-carrier protein] → NAD+ + Palmitoyl-ACP (n-C16:0ACP) in the cytosol. enoyl-[acyl-carrier-protein] reductase (NADH) (n-C16:0) (EC 1.3.1.9), no gene assigned.
- H+ + Malonyl-[acyl-carrier protein] + Palmitoyl-ACP (n-C16:0ACP) → 3-Oxooctadecanoyl-[acyl-carrier protein] + acyl carrier protein + CO2 in the cytosol. 3-oxoacyl-[acyl-carrier-protein] synthase (n-C18:0) (EC 2.3.1.41), encoded by g.208709.CDS.1812 and (g.208709.CDS.1679 or g.208709.CDS.2431).
- 3-Oxooctadecanoyl-[acyl-carrier protein] + H+ + NADPH ⇌ (R)-3-Hydroxyoctadecanoyl-[acyl-carrier protein] + NADP+ in the cytosol. 3-oxoacyl-[acyl-carrier-protein] reductase (n-C18:0) (EC 1.1.1.100), encoded by g.208709.CDS.1768 or g.208709.CDS.611 or g.208709.CDS.2323 or g.208709.CDS.383.
- (R)-3-Hydroxyoctadecanoyl-[acyl-carrier protein] → H2O + trans-octadec-2-enoyl-[acyl-carrier protein] in the cytosol. 3-hydroxyacyl-[acyl-carrier-protein] dehydratase (n-C18:0) (EC 2.3.1.-, 4.2.1.-, 4.2.1.61), encoded by g.208709.CDS.805.
- H+ + NADH + trans-octadec-2-enoyl-[acyl-carrier protein] → NAD+ + Octadecanoyl-ACP (n-C18:0ACP) in the cytosol. enoyl-[acyl-carrier-protein] reductase (NADH) (n-C18:0) (EC 1.3.1.9), no gene assigned.
- 2 H+ + Malonyl-[acyl-carrier protein] + Myristoyl-ACP (n-C14:0ACP) + NADPH → R-3-hydroxypalmitoyl-[acyl-carrier protein] + acyl carrier protein + CO2 + NADP+ in the cytosol. 3-hydroxy-palmetoyl-ACP synthesis, no gene assigned.
- Dodecanoyl-ACP (n-C12:0ACP) + 2 H+ + Malonyl-[acyl-carrier protein] + NADPH → (R)-3-Hydroxytetradecanoyl-[acyl-carrier protein] + acyl carrier protein + CO2 + NADP+ in the cytosol. 3-hydroxy-myristoyl-ACP synthesis, no gene assigned.
- 12-methyl-tridecanoyl-ACP + H+ + Malonyl-[acyl-carrier protein] → 14-methyl-3-oxo-pentadecanoyl-ACP + acyl carrier protein + CO2 in the cytosol. 12-methyl-tridecanoyl-ACPmalonyl-[acyl-carrier-protein] C-acyltransferase (decarboxylating), encoded by g.208709.CDS.1812 and (g.208709.CDS.2431 or g.208709.CDS.1679).
- 14-methyl-3-oxo-pentadecanoyl-ACP + H+ + NADPH ⇌ 14-methyl-3-hydroxy-pentadecanoyl-ACP + NADP+ in the cytosol. 14-methyl-3-oxo-pentadecanoyl-ACPNADP+ oxidoreductase, encoded by g.208709.CDS.383 or g.208709.CDS.2323 or g.208709.CDS.611 or g.208709.CDS.1768.
- 14-methyl-3-hydroxy-pentadecanoyl-ACP → 14-methyl-trans-pentadec-2-enoyl-ACP + H2O in the cytosol. 14-methyl-3-hydroxy-pentadecanoyl-ACP hydro-lyase, encoded by g.208709.CDS.805.
- 2-methylpropionyl-ACP,isobutyryl-ACP + H+ + Malonyl-[acyl-carrier protein] → 4-methyl-3-oxo-pentanoyl-ACP + acyl carrier protein + CO2 in the cytosol. 2-methylpropionyl-ACPmalonyl-[acyl-carrier-protein] C-acyltransferase (decarboxylating), encoded by (g.208709.CDS.2431 or g.208709.CDS.1679) and g.208709.CDS.1812.
- 4-methyl-3-oxo-pentanoyl-ACP + H+ + NADPH ⇌ 4-methyl-3-hydroxy-pentanoyl-ACP + NADP+ in the cytosol. 4-methyl-3-oxo-pentanoyl-ACPNADP+ oxidoreductase, encoded by g.208709.CDS.1768 or g.208709.CDS.611 or g.208709.CDS.2323 or g.208709.CDS.383.
- 4-methyl-3-hydroxy-pentanoyl-ACP → 4-methyl-trans-pent-2-enoyl-ACP + H2O in the cytosol. 4-methyl-3-hydroxy-pentanoyl-ACP hydro-lyase, encoded by g.208709.CDS.805.
- 3-methylbutanoyl-ACP,isovaleryl-ACP + H+ + Malonyl-[acyl-carrier protein] → 5-methyl-3-oxo-hexanoyl-ACP + acyl carrier protein + CO2 in the cytosol. 3-methylbutanoyl-ACPmalonyl-[acyl-carrier-protein] C-acyltransferase (decarboxylating), encoded by (g.208709.CDS.1679 or g.208709.CDS.2431) and g.208709.CDS.1812.
- 5-methyl-3-oxo-hexanoyl-ACP + H+ + NADPH ⇌ 5-methyl-3-hydroxy-hexanoyl-ACP + NADP+ in the cytosol. 5-methyl-3-oxo-hexanoyl-ACPNADP+ oxidoreductase, encoded by g.208709.CDS.611 or g.208709.CDS.1768 or g.208709.CDS.383 or g.208709.CDS.2323.
- 5-methyl-3-hydroxy-hexanoyl-ACP → 5-methyl-trans-hex-2-enoyl-ACP + H2O in the cytosol. 5-methyl-3-hydroxy-hexanoyl-ACP hydro-lyase, encoded by g.208709.CDS.805.
- 5-methyl-trans-hex-2-enoyl-ACP + H+ + NADH → 5-methyl-hexanoyl-ACP + NAD+ in the cytosol. 5-methyl-trans-hex-2-enoyl-ACPNAD+ oxidoreductase (A-specific), encoded by unknown gene.
- 5-methyl-hexanoyl-ACP + H+ + Malonyl-[acyl-carrier protein] → 7-methyl-3-oxo-octanoyl-ACP + acyl carrier protein + CO2 in the cytosol. 5-methyl-hexanoyl-ACPmalonyl-[acyl-carrier-protein] C-acyltransferase (decarboxylating), encoded by g.208709.CDS.1812 and (g.208709.CDS.1679 or g.208709.CDS.2431).
- 7-methyl-3-oxo-octanoyl-ACP + H+ + NADPH ⇌ 7-methyl-3-hydroxy-octanoyl-ACP + NADP+ in the cytosol. 7-methyl-3-oxo-octanoyl-ACPNADP+ oxidoreductase, encoded by g.208709.CDS.611 or g.208709.CDS.1768 or g.208709.CDS.383 or g.208709.CDS.2323.
- 7-methyl-3-hydroxy-octanoyl-ACP → 7-methyl-trans-oct-2-enoyl-ACP + H2O in the cytosol. 7-methyl-3-hydroxy-octanoyl-ACP hydro-lyase, encoded by g.208709.CDS.805.
- 7-methyl-trans-oct-2-enoyl-ACP + H+ + NADH → 7-methyl-octanoyl-ACP + NAD+ in the cytosol. 7-methyl-trans-oct-2-enoyl-ACPNAD+ oxidoreductase (A-specific), encoded by unknown gene.
- 7-methyl-octanoyl-ACP + H+ + Malonyl-[acyl-carrier protein] → 9-methyl-3-oxo-decanoyl-ACP + acyl carrier protein + CO2 in the cytosol. 7-methyl-octanoyl-ACPmalonyl-[acyl-carrier-protein] C-acyltransferase (decarboxylating), encoded by g.208709.CDS.1812 and (g.208709.CDS.2431 or g.208709.CDS.1679).
- 9-methyl-3-oxo-decanoyl-ACP + H+ + NADPH ⇌ 9-methyl-3-hydroxy-decanoyl-ACP + NADP+ in the cytosol. 9-methyl-3-oxo-decanoyl-ACPNADP+ oxidoreductase, encoded by g.208709.CDS.611 or g.208709.CDS.1768 or g.208709.CDS.383 or g.208709.CDS.2323.
- 9-methyl-3-hydroxy-decanoyl-ACP → 9-methyl-trans-dec-2-enoyl-ACP + H2O in the cytosol. 9-methyl-3-hydroxy-decanoyl-ACP hydro-lyase, encoded by g.208709.CDS.805.
- 9-methyl-trans-dec-2-enoyl-ACP + H+ + NADH → 9-methyl-decanoyl-ACP + NAD+ in the cytosol. 9-methyl-trans-dec-2-enoyl-ACPNAD+ oxidoreductase (A-specific), encoded by unknown gene.
- 9-methyl-decanoyl-ACP + H+ + Malonyl-[acyl-carrier protein] → 11-methyl-3-oxo-dodecanoyl-ACP + acyl carrier protein + CO2 in the cytosol. 9-methyl-decanoyl-ACPmalonyl-[acyl-carrier-protein] C-acyltransferase (decarboxylating), encoded by (g.208709.CDS.1679 or g.208709.CDS.2431) and g.208709.CDS.1812.
- 11-methyl-3-oxo-dodecanoyl-ACP + H+ + NADPH ⇌ 11-methyl-3-hydroxy-dodecanoyl-ACP + NADP+ in the cytosol. 11-methyl-3-oxo-dodecanoyl-ACPNADP+ oxidoreductase, encoded by g.208709.CDS.2323 or g.208709.CDS.383 or g.208709.CDS.1768 or g.208709.CDS.611.
- 11-methyl-3-hydroxy-dodecanoyl-ACP → 11-methyl-trans-dodec-2-enoyl-ACP + H2O in the cytosol. 11-methyl-3-hydroxy-dodecanoyl-ACP hydro-lyase, encoded by g.208709.CDS.805.
- 11-methyl-trans-dodec-2-enoyl-ACP + H+ + NADH → 11-methyl-dodecanoyl-ACP + NAD+ in the cytosol. 11-methyl-trans-dodec-2-enoyl-ACPNAD+ oxidoreductase (A-specific), encoded by unknown gene.
- 11-methyl-dodecanoyl-ACP + H+ + Malonyl-[acyl-carrier protein] → 13-methyl-3-oxo-tetra-decanoyl-ACP + acyl carrier protein + CO2 in the cytosol. 11-methyl-dodecanoyl-ACPmalonyl-[acyl-carrier-protein] C-acyltransferase (decarboxylating), encoded by (g.208709.CDS.2431 or g.208709.CDS.1679) and g.208709.CDS.1812.
- 13-methyl-3-oxo-tetra-decanoyl-ACP + H+ + NADPH ⇌ 13-methyl-3-hydroxy-tetra-decanoyl-ACP + NADP+ in the cytosol. 13-methyl-3-oxo-tetra-decanoyl-ACPNADP+ oxidoreductase, encoded by g.208709.CDS.383 or g.208709.CDS.2323 or g.208709.CDS.611 or g.208709.CDS.1768.
- 13-methyl-3-hydroxy-tetra-decanoyl-ACP → 13-methyl-trans-tetra-dec-2-enoyl-ACP + H2O in the cytosol. 13-methyl-3-hydroxy-tetra-decanoyl-ACP hydro-lyase, encoded by g.208709.CDS.805.
- 13-methyl-trans-tetra-dec-2-enoyl-ACP + H+ + NADH → 13-methyl-tetra-decanoyl-ACP + NAD+ in the cytosol. 13-methyl-trans-tetra-dec-2-enoyl-ACPNAD+ oxidoreductase (A-specific), encoded by unknown gene.
- 13-methyl-tetra-decanoyl-ACP + H+ + Malonyl-[acyl-carrier protein] → 15-methyl-3-oxo-hexa-decanoyl-ACP + acyl carrier protein + CO2 in the cytosol. 13-methyl-tetra-decanoyl-ACPmalonyl-[acyl-carrier-protein] C-acyltransferase (decarboxylating), encoded by (g.208709.CDS.2431 or g.208709.CDS.1679) and g.208709.CDS.1812.
- 15-methyl-3-oxo-hexa-decanoyl-ACP + H+ + NADPH ⇌ 15-methyl-3-hydroxy-hexa-decanoyl-ACP + NADP+ in the cytosol. 15-methyl-3-oxo-hexa-decanoyl-ACPNADP+ oxidoreductase, encoded by g.208709.CDS.2323 or g.208709.CDS.383 or g.208709.CDS.1768 or g.208709.CDS.611.
- 15-methyl-3-hydroxy-hexa-decanoyl-ACP → 15-methyl-trans-hexa-dec-2-enoyl-ACP + H2O in the cytosol. 15-methyl-3-hydroxy-hexa-decanoyl-ACP hydro-lyase, encoded by g.208709.CDS.805.
- 15-methyl-trans-hexa-dec-2-enoyl-ACP + H+ + NADH → 15-methyl-hexa-decanoyl-ACP + NAD+ in the cytosol. 15-methyl-trans-hexa-dec-2-enoyl-ACPNAD+ oxidoreductase (A-specific), encoded by unknown gene.
- 2-methylbutanoyl-ACP,2-methylbutyryl-ACP + H+ + Malonyl-[acyl-carrier protein] → 4-methyl-3-oxo-hexanoyl-ACP + acyl carrier protein + CO2 in the cytosol. 4-methyl-3-oxo-hexanoyl-ACPmalonyl-[acyl-carrier-protein] C-acyltransferase (decarboxylating), encoded by (g.208709.CDS.2431 or g.208709.CDS.1679) and g.208709.CDS.1812.
- 4-methyl-3-oxo-hexanoyl-ACP + H+ + NADPH ⇌ 4-methyl-3-hydroxy-hexanoyl-ACP + NADP+ in the cytosol. 4-methyl-3-oxo-hexanoyl-ACPNADP+ oxidoreductase, encoded by g.208709.CDS.2323 or g.208709.CDS.383 or g.208709.CDS.1768 or g.208709.CDS.611.
- 4-methyl-3-hydroxy-hexanoyl-ACP → 4-methyl-trans-hex-2-enoyl-ACP + H2O in the cytosol. 4-methyl-3-hydroxy-hexanoyl-ACP hydro-lyase, encoded by g.208709.CDS.805.
- 4-methyl-trans-hex-2-enoyl-ACP + H+ + NADH → 4-methyl-hexanoyl-ACP + NAD+ in the cytosol. 4-methyl-trans-hex-2-enoyl-ACPNAD+ oxidoreductase (A-specific), encoded by unknown gene.
- 4-methyl-hexanoyl-ACP + H+ + Malonyl-[acyl-carrier protein] → 6-methyl-3-oxo-octanoyl-ACP + acyl carrier protein + CO2 in the cytosol. 4-methyl-hexanoyl-ACPmalonyl-[acyl-carrier-protein] C-acyltransferase (decarboxylating), encoded by g.208709.CDS.1812 and (g.208709.CDS.1679 or g.208709.CDS.2431).
- 6-methyl-3-oxo-octanoyl-ACP + H+ + NADPH ⇌ 6-methyl-3-hydroxy-octanoyl-ACP + NADP+ in the cytosol. 6-methyl-3-oxo-octanoyl-ACPNADP+ oxidoreductase, encoded by g.208709.CDS.383 or g.208709.CDS.2323 or g.208709.CDS.611 or g.208709.CDS.1768.
- 6-methyl-3-hydroxy-octanoyl-ACP → 6-methyl-trans-oct-2-enoyl-ACP + H2O in the cytosol. 6-methyl-3-hydroxy-octanoyl-ACP hydro-lyase, encoded by g.208709.CDS.805.
- 6-methyl-trans-oct-2-enoyl-ACP + H+ + NADH → 6-methyl-octanoyl-ACP + NAD+ in the cytosol. 6-methyl-trans-oct-2-enoyl-ACPNAD+ oxidoreductase (A-specific), encoded by unknown gene.
- 6-methyl-octanoyl-ACP + H+ + Malonyl-[acyl-carrier protein] → 8-methyl-3-oxo-decanoyl-ACP + acyl carrier protein + CO2 in the cytosol. 6-methyl-octanoyl-ACPmalonyl-[acyl-carrier-protein] C-acyltransferase (decarboxylating), encoded by g.208709.CDS.1812 and (g.208709.CDS.1679 or g.208709.CDS.2431).
- 8-methyl-3-oxo-decanoyl-ACP + H+ + NADPH ⇌ 8-methyl-3-hydroxy-decanoyl-ACP + NADP+ in the cytosol. 8-methyl-3-oxo-decanoyl-ACPNADP+ oxidoreductase, encoded by g.208709.CDS.383 or g.208709.CDS.2323 or g.208709.CDS.611 or g.208709.CDS.1768.
- 8-methyl-3-hydroxy-decanoyl-ACP → 8-methyl-trans-dec-2-enoyl-ACP + H2O in the cytosol. 8-methyl-3-hydroxy-decanoyl-ACP hydro-lyase, encoded by g.208709.CDS.805.
- 8-methyl-trans-dec-2-enoyl-ACP + H+ + NADH → 8-methyl-decanoyl-ACP + NAD+ in the cytosol. 8-methyl-trans-dec-2-enoyl-ACPNAD+ oxidoreductase (A-specific), encoded by unknown gene.
- 8-methyl-decanoyl-ACP + H+ + Malonyl-[acyl-carrier protein] → 10-methyl-3-oxo-dodecanoyl-ACP + acyl carrier protein + CO2 in the cytosol. 8-methyl-decanoyl-ACPmalonyl-[acyl-carrier-protein] C-acyltransferase (decarboxylating), encoded by g.208709.CDS.1812 and (g.208709.CDS.1679 or g.208709.CDS.2431).
- 10-methyl-3-oxo-dodecanoyl-ACP + H+ + NADPH ⇌ 10-methyl-3-hydroxy-dodecanoyl-ACP + NADP+ in the cytosol. 10-methyl-3-oxo-dodecanoyl-ACPNADP+ oxidoreductase, encoded by g.208709.CDS.383 or g.208709.CDS.2323 or g.208709.CDS.611 or g.208709.CDS.1768.
- 10-methyl-3-hydroxy-dodecanoyl-ACP → 10-methyl-trans-dodec-2-enoyl-ACP + H2O in the cytosol. 10-methyl-3-hydroxy-dodecanoyl-ACP hydro-lyase, encoded by g.208709.CDS.805.
- 10-methyl-trans-dodec-2-enoyl-ACP + H+ + NADH → 10-methyl-dodecanoyl-ACP + NAD+ in the cytosol. 10-methyl-trans-dodec-2-enoyl-ACPNAD+ oxidoreductase (A-specific), encoded by unknown gene.
- 10-methyl-dodecanoyl-ACP + H+ + Malonyl-[acyl-carrier protein] → 12-methyl-3-oxo-tetra-decanoyl-ACP + acyl carrier protein + CO2 in the cytosol. 10-methyl-dodecanoyl-ACPmalonyl-[acyl-carrier-protein] C-acyltransferase (decarboxylating), encoded by (g.208709.CDS.2431 or g.208709.CDS.1679) and g.208709.CDS.1812.
- 12-methyl-3-oxo-tetra-decanoyl-ACP + H+ + NADPH ⇌ 12-methyl-3-hydroxy-tetra-decanoyl-ACP + NADP+ in the cytosol. 12-methyl-3-oxo-tetra-decanoyl-ACPNADP+ oxidoreductase, encoded by g.208709.CDS.1768 or g.208709.CDS.611 or g.208709.CDS.2323 or g.208709.CDS.383.
- 12-methyl-3-hydroxy-tetra-decanoyl-ACP → 12-methyl-trans-tetra-dec-2-enoyl-ACP + H2O in the cytosol. 12-methyl-3-hydroxy-tetra-decanoyl-ACP hydro-lyase, encoded by g.208709.CDS.805.
- 12-methyl-trans-tetra-dec-2-enoyl-ACP + H+ + NADH → 12-methyl-tetra-decanoyl-ACP + NAD+ in the cytosol. 12-methyl-trans-tetra-dec-2-enoyl-ACPNAD+ oxidoreductase (A-specific), encoded by unknown gene.
- 12-methyl-tetra-decanoyl-ACP + H+ + Malonyl-[acyl-carrier protein] → 14-methyl-3-oxo-hexa-decanoyl-ACP + acyl carrier protein + CO2 in the cytosol. 12-methyl-tetra-decanoyl-ACPmalonyl-[acyl-carrier-protein] C-acyltransferase (decarboxylating), encoded by (g.208709.CDS.2431 or g.208709.CDS.1679) and g.208709.CDS.1812.
- 14-methyl-3-oxo-hexa-decanoyl-ACP + H+ + NADPH ⇌ 14-methyl-3-hydroxy-hexa-decanoyl-ACP + NADP+ in the cytosol. 14-methyl-3-oxo-hexa-decanoyl-ACPNADP+ oxidoreductase, encoded by g.208709.CDS.1768 or g.208709.CDS.611 or g.208709.CDS.2323 or g.208709.CDS.383.
- 14-methyl-3-hydroxy-hexa-decanoyl-ACP → 14-methyl-trans-hexa-dec-2-enoyl-ACP + H2O in the cytosol. 14-methyl-3-hydroxy-hexa-decanoyl-ACP hydro-lyase, encoded by g.208709.CDS.805.
- 14-methyl-trans-hexa-dec-2-enoyl-ACP + H+ + NADH → 14-methyl-hexa-decanoyl-ACP + NAD+ in the cytosol. 14-methyl-trans-hexa-dec-2-enoyl-ACPNAD+ oxidoreductase (A-specific), encoded by unknown gene.
- 4-methyl-pentanoyl-ACP + H+ + Malonyl-[acyl-carrier protein] → 6-methyl-3-oxo-heptanoyl-ACP + acyl carrier protein + CO2 in the cytosol. 4-methyl-pentanoyl-ACPmalonyl-[acyl-carrier-protein] C-acyltransferase (decarboxylating), encoded by g.208709.CDS.1812 and (g.208709.CDS.2431 or g.208709.CDS.1679).
- 6-methyl-3-oxo-heptanoyl-ACP + H+ + NADPH ⇌ 6-methyl-3-hydroxy-heptanoyl-ACP + NADP+ in the cytosol. 6-methyl-3-oxo-heptanoyl-ACPNADP+ oxidoreductase, encoded by g.208709.CDS.1768 or g.208709.CDS.611 or g.208709.CDS.2323 or g.208709.CDS.383.
- 6-methyl-3-hydroxy-heptanoyl-ACP → 6-methyl-trans-hept-2-enoyl-ACP + H2O in the cytosol. 6-methyl-3-hydroxy-heptanoyl-ACP hydro-lyase, encoded by g.208709.CDS.805.
- 6-methyl-heptanoyl-ACP + H+ + Malonyl-[acyl-carrier protein] → 8-methyl-3-oxo-nonanoyl-ACP + acyl carrier protein + CO2 in the cytosol. 6-methyl-heptanoyl-ACPmalonyl-[acyl-carrier-protein] C-acyltransferase (decarboxylating), encoded by (g.208709.CDS.2431 or g.208709.CDS.1679) and g.208709.CDS.1812.
- 8-methyl-3-oxo-nonanoyl-ACP + H+ + NADPH ⇌ 8-methyl-3-hydroxy-nonanoyl-ACP + NADP+ in the cytosol. 8-methyl-3-oxo-nonanoyl-ACPNADP+ oxidoreductase, encoded by g.208709.CDS.2323 or g.208709.CDS.383 or g.208709.CDS.1768 or g.208709.CDS.611.
- 8-methyl-3-hydroxy-nonanoyl-ACP → 8-methyl-trans-non-2-enoyl-ACP + H2O in the cytosol. 8-methyl-3-hydroxy-nonanoyl-ACP hydro-lyase, encoded by g.208709.CDS.805.
- 8-methyl-nonanoyl-ACP + H+ + Malonyl-[acyl-carrier protein] → 10-methyl-3-oxo-undecanoyl-ACP + acyl carrier protein + CO2 in the cytosol. 8-methyl-nonanoyl-ACPmalonyl-[acyl-carrier-protein] C-acyltransferase (decarboxylating), encoded by (g.208709.CDS.2431 or g.208709.CDS.1679) and g.208709.CDS.1812.
- 10-methyl-3-oxo-undecanoyl-ACP + H+ + NADPH ⇌ 10-methyl-3-hydroxy-undecanoyl-ACP + NADP+ in the cytosol. 10-methyl-3-oxo-undecanoyl-ACPNADP+ oxidoreductase, encoded by g.208709.CDS.2323 or g.208709.CDS.383 or g.208709.CDS.1768 or g.208709.CDS.611.
- 10-methyl-3-hydroxy-undecanoyl-ACP → 10-methyl-trans-undec-2-enoyl-ACP + H2O in the cytosol. 10-methyl-3-hydroxy-undecanoyl-ACP hydro-lyase, encoded by g.208709.CDS.805.
- H+ + NADH + trans-3-cis-5-dodecenoyl-[acyl-carrier protein] → cis-dodec-5-enoyl-[acyl-carrier protein] (n-C12:1) + NAD+ in the cytosol. enoyl-[acyl-carrier-protein] reductase (NADH) (n-C12:1) (EC 1.3.1.9), no gene assigned.
- H+ + NADH + trans-3-cis-7-myristoleoyl-[acyl-carrier protein] → NAD+ + cis-tetradec-7-enoyl-[acyl-carrier protein] (n-C14:1) in the cytosol. enoyl-[acyl-carrier-protein] reductase (NADH) (n-C14:1) (EC 1.3.1.9), no gene assigned.
- H+ + NADH + trans-3-cis-9-palmitoleoyl-[acyl-carrier protein] → cis-hexadec-9-enoyl-[acyl-carrier protein] (n-C16:1) + NAD+ in the cytosol. enoyl-[acyl-carrier-protein] reductase (NADH) (n-C16:1) (EC 1.3.1.9), no gene assigned.
- H+ + NADH + trans-3-cis-11-vacceoyl-[acyl-carrier protein] → NAD+ + cis-octadec-11-enoyl-[acyl-carrier protein] (n-C18:1) in the cytosol. enoyl-[acyl-carrier-protein] reductase (NADH) (n-C18:1) (EC 1.3.1.9), no gene assigned.
- ATP + CoA + tetradecanoate (n-C14:0) ⇌ AMP + Diphosphate + Tetradecanoyl-CoA (n-C14:0CoA) in the cytosol. fatty-acid--CoA ligase (tetradecanoate), encoded by g.208709.CDS.716 or g.208709.CDS.223 or g.208709.CDS.437 or g.208709.CDS.1689 or g.208709.CDS.407 or g.208709.CDS.73.
- ATP + CoA + Hexadecanoate (n-C16:0) → AMP + Palmitoyl-CoA (n-C16:0CoA) + Diphosphate in the cytosol. C160 Fatty Acid Activation, encoded by g.208709.CDS.437 or g.208709.CDS.1689 or g.208709.CDS.223 or g.208709.CDS.73 or g.208709.CDS.407 or g.208709.CDS.716.
- ATP + CoA + Hexadecenoate (n-C16:1) ⇌ AMP + Hexadecenoyl-CoA (n-C16:1CoA) + Diphosphate in the cytosol. Fatty-Acid- Coenzyme A Ligase (Hexadecenoate), encoded by g.208709.CDS.716 or g.208709.CDS.73 or g.208709.CDS.407 or g.208709.CDS.437 or g.208709.CDS.1689 or g.208709.CDS.223.
- ATP + CoA + octadecanoate (n-C18:0) → AMP + Diphosphate + Stearoyl-CoA (n-C18:0CoA) in the cytosol. C180 Fatty Acid Activation, encoded by g.208709.CDS.716 or g.208709.CDS.407 or g.208709.CDS.73 or g.208709.CDS.223 or g.208709.CDS.1689 or g.208709.CDS.437.
- ATP + CoA + octadecenoate (n-C18:1) → AMP + Octadecenoyl-CoA (n-C18:1CoA) + Diphosphate in the cytosol. C181 Fatty Acid Activation, encoded by g.208709.CDS.716 or g.208709.CDS.223 or g.208709.CDS.1689 or g.208709.CDS.437 or g.208709.CDS.407 or g.208709.CDS.73.
- ATP + CoA + Fatty acid (Anteiso-C15:0) ⇌ fa4coa,Anteiso-C15:0 CoA Anteisopentadecanoyl-CoA + AMP + Diphosphate in the cytosol. fatty-acid--CoA ligase (ANTEISO15), encoded by g.208709.CDS.716 or g.208709.CDS.437 or g.208709.CDS.1689 or g.208709.CDS.223 or g.208709.CDS.73 or g.208709.CDS.407.
- ATP + CoA + Fatty acid (Anteiso-C17:0) ⇌ fa12coa,Anteiso-C17:0 CoA Anteisoheptadecanoyl-CoA + AMP + Diphosphate in the cytosol. fatty-acid--CoA ligase (ANTEISO17), encoded by g.208709.CDS.437 or g.208709.CDS.1689 or g.208709.CDS.223 or g.208709.CDS.73 or g.208709.CDS.407 or g.208709.CDS.716.
- ATP + CoA + Fatty acid (Iso-C14:0) ⇌ AMP + fa1coa,Iso-C14:0 CoA Isotetradecanoyl-CoA + Diphosphate in the cytosol. fatty-acid--CoA ligase (ISO14), encoded by g.208709.CDS.716 or g.208709.CDS.73 or g.208709.CDS.407 or g.208709.CDS.437 or g.208709.CDS.1689 or g.208709.CDS.223.
- ATP + CoA + Fatty acid (Iso-C15:0) ⇌ AMP + fa3coa,Iso-C15:0 CoA Isopentadecanoyl-CoA + Diphosphate in the cytosol. fatty-acid--CoA ligase (ISO15), encoded by g.208709.CDS.716 or g.208709.CDS.1689 or g.208709.CDS.437 or g.208709.CDS.223 or g.208709.CDS.73 or g.208709.CDS.407.
- ATP + CoA + Fatty acid (iso-C16:0) ⇌ AMP + fa6coa,Iso-C16:0 CoA Isohexadecanoyl-CoA + Diphosphate in the cytosol. fatty-acid--CoA ligase (ISO16), encoded by g.208709.CDS.716 or g.208709.CDS.407 or g.208709.CDS.73 or g.208709.CDS.223 or g.208709.CDS.437 or g.208709.CDS.1689.
- ATP + CoA + Fatty acid (Iso-C17:0) ⇌ AMP + fa11coa, Iso-C17:0 CoA Isoheptadecanoyl-CoA + Diphosphate in the cytosol. fatty-acid--CoA ligase (ISO17), encoded by g.208709.CDS.716 or g.208709.CDS.407 or g.208709.CDS.73 or g.208709.CDS.223 or g.208709.CDS.1689 or g.208709.CDS.437.
- Acetyl-ACP + H+ + Malonyl-[acyl-carrier protein] → acyl carrier protein + Acetoacetyl-ACP + CO2 in the cytosol. beta-ketoacyl-ACP synthase (EC 2.3.1.-, 2.3.1.179, 2.3.1.180), encoded by (g.208709.CDS.1812 and (g.208709.CDS.2431 or g.208709.CDS.1679)) or (g.208709.CDS.1993 or g.208709.CDS.2535) or g.208709.CDS.2122.
- Acetoacetyl-ACP + H+ + NADPH ⇌ (3R)-3-Hydroxyacyl-[acyl-carrier protein] + NADP+ in the cytosol. 3-oxoacyl-[acyl-carrier-protein] reductase (n-C4:0) (EC 1.1.1.100), encoded by g.208709.CDS.383 or g.208709.CDS.2323 or g.208709.CDS.611 or g.208709.CDS.1768.
- (3R)-3-Hydroxyacyl-[acyl-carrier protein] → But-2-enoyl-[acyl-carrier protein] + H2O in the cytosol. 3-hydroxyacyl-[acyl-carrier-protein] dehydratase (n-C4:0) (EC 4.2.1.58), encoded by g.208709.CDS.805.
- But-2-enoyl-[acyl-carrier protein] + H+ + NADH → Butyryl-ACP (n-C4:0ACP) + NAD+ in the cytosol. enoyl-[acyl-carrier-protein] reductase (NADH) (n-C4:0) (EC 2.3.1.-), no gene assigned.
- Butyryl-ACP (n-C4:0ACP) + H+ + Malonyl-[acyl-carrier protein] → 3-Oxohexanoyl-[acyl-carrier protein] + acyl carrier protein + CO2 in the cytosol. 3-oxoacyl-[acyl-carrier-protein] synthase (n-C6:0) (EC 2.3.1.86), encoded by (g.208709.CDS.1812 and (g.208709.CDS.2431 or g.208709.CDS.1679)) or (g.208709.CDS.2535 or g.208709.CDS.1993) or g.208709.CDS.2122.
- 3-Oxohexanoyl-[acyl-carrier protein] + H+ + NADPH ⇌ (R)-3-Hydroxyhexanoyl-[acyl-carrier protein] + NADP+ in the cytosol. 3-oxoacyl-[acyl-carrier-protein] reductase (n-C6:0) (EC 1.1.1.100, 2.3.1.-, 2.3.1.85), encoded by g.208709.CDS.611 or g.208709.CDS.1768 or g.208709.CDS.383 or g.208709.CDS.2323.
- (R)-3-Hydroxyhexanoyl-[acyl-carrier protein] → H2O + trans-Hex-2-enoyl-[acyl-carrier protein] in the cytosol. 3-hydroxyacyl-[acyl-carrier-protein] dehydratase (n-C6:0) (EC 2.3.1.-, 2.3.1.85, 2.3.1.86), encoded by g.208709.CDS.805.
- H+ + NADH + trans-Hex-2-enoyl-[acyl-carrier protein] → Hexanoyl-ACP (n-C6:0ACP) + NAD+ in the cytosol. enoyl-[acyl-carrier-protein] reductase (NADH) (n-C6:0) (EC 2.3.1.-), no gene assigned.
- H+ + Hexanoyl-ACP (n-C6:0ACP) + Malonyl-[acyl-carrier protein] → 3-Oxooctanoyl-[acyl-carrier protein] + acyl carrier protein + CO2 in the cytosol. 3-oxoacyl-[acyl-carrier-protein] synthase (n-C8:0) (EC 2.3.1.86), encoded by ((g.208709.CDS.1679 or g.208709.CDS.2431) and g.208709.CDS.1812) or (g.208709.CDS.2535 or g.208709.CDS.1993) or g.208709.CDS.2122.
- 3-Oxooctanoyl-[acyl-carrier protein] + H+ + NADPH ⇌ (R)-3-Hydroxyoctanoyl-[acyl-carrier protein] + NADP+ in the cytosol. 3-oxoacyl-[acyl-carrier-protein] reductase (n-C8:0) (EC 1.1.1.100, 2.3.1.-, 2.3.1.85), encoded by g.208709.CDS.383 or g.208709.CDS.2323 or g.208709.CDS.611 or g.208709.CDS.1768.
- (R)-3-Hydroxyoctanoyl-[acyl-carrier protein] → H2O + trans-Oct-2-enoyl-[acyl-carrier protein] in the cytosol. 3-hydroxyacyl-[acyl-carrier-protein] dehydratase (n-C8:0) (EC 2.3.1.-, 2.3.1.85, 2.3.1.86), encoded by g.208709.CDS.805.
- H+ + NADH + trans-Oct-2-enoyl-[acyl-carrier protein] → NAD+ + Octanoyl-ACP (n-C8:0ACP) in the cytosol. enoyl-[acyl-carrier-protein] reductase (NADH) (n-C8:0) (EC 2.3.1.-), no gene assigned.
- H+ + Malonyl-[acyl-carrier protein] + Octanoyl-ACP (n-C8:0ACP) → 3-Oxodecanoyl-[acyl-carrier protein] + acyl carrier protein + CO2 in the cytosol. 3-oxoacyl-[acyl-carrier-protein] synthase (n-C10:0) (EC 2.3.1.86), encoded by (g.208709.CDS.1812 and (g.208709.CDS.1679 or g.208709.CDS.2431)) or (g.208709.CDS.2535 or g.208709.CDS.1993) or g.208709.CDS.2122.
- 3-Oxodecanoyl-[acyl-carrier protein] + H+ + NADPH ⇌ (R)-3-Hydroxydecanoyl-[acyl-carrier protein] + NADP+ in the cytosol. 3-oxoacyl-[acyl-carrier-protein] reductase (n-C10:0) (EC 1.1.1.100, 2.3.1.-, 2.3.1.85), encoded by g.208709.CDS.2323 or g.208709.CDS.383 or g.208709.CDS.1768 or g.208709.CDS.611.
- (R)-3-Hydroxydecanoyl-[acyl-carrier protein] → H2O + trans-Dec-2-enoyl-[acyl-carrier protein] in the cytosol. 3-hydroxyacyl-[acyl-carrier-protein] dehydratase (n-C10:0) (EC 2.3.1.-, 2.3.1.85, 2.3.1.86), encoded by g.208709.CDS.805.
- H+ + NADH + trans-Dec-2-enoyl-[acyl-carrier protein] → Decanoyl-ACP (n-C10:0ACP) + NAD+ in the cytosol. enoyl-[acyl-carrier-protein] reductase (NADH) (n-C10:0) (EC 2.3.1.-), no gene assigned.
- Decanoyl-ACP (n-C10:0ACP) + H+ + Malonyl-[acyl-carrier protein] → 3-Oxododecanoyl-[acyl-carrier protein] + acyl carrier protein + CO2 in the cytosol. 3-oxoacyl-[acyl-carrier-protein] synthase (n-C12:0) (EC 2.3.1.86), encoded by (g.208709.CDS.1812 and (g.208709.CDS.1679 or g.208709.CDS.2431)) or (g.208709.CDS.2535 or g.208709.CDS.1993) or g.208709.CDS.2122.
- 3-Oxododecanoyl-[acyl-carrier protein] + H+ + NADPH ⇌ (R)-3-Hydroxydodecanoyl-[acyl-carrier protein] + NADP+ in the cytosol. 3-oxoacyl-[acyl-carrier-protein] reductase (n-C12:0) (EC 1.1.1.100, 2.3.1.-, 2.3.1.85), encoded by g.208709.CDS.383 or g.208709.CDS.2323 or g.208709.CDS.611 or g.208709.CDS.1768.
- (R)-3-Hydroxydodecanoyl-[acyl-carrier protein] → H2O + trans-Dodec-2-enoyl-[acyl-carrier protein] in the cytosol. 3-hydroxyacyl-[acyl-carrier-protein] dehydratase (n-C12:0) (EC 2.3.1.-, 2.3.1.85, 2.3.1.86), encoded by g.208709.CDS.805.
- H+ + NADH + trans-Dodec-2-enoyl-[acyl-carrier protein] → Dodecanoyl-ACP (n-C12:0ACP) + NAD+ in the cytosol. enoyl-[acyl-carrier-protein] reductase (NADH) (n-C12:0) (EC 2.3.1.-), no gene assigned.
- arachidyl coenzyme A + H2O ⇌ arachidate + CoA + H+ in the cytosol. Palmitoyl Coenzyme A Hydrolase, encoded by g.208709.CDS.2196.

Subsystem: Fatty acid synthesis